One subsystem of AGORA2 Streptococcus agalactiae BSU167, a genome-scale metabolic model of Streptococcus agalactiae BSU167, version 2.01: 4 reactions and 1 gene.

- CMP-N-acetyl-beta-neuraminate(2-) + ganglioside GM1 ⇌ CMP + GD1b + proton in the cytosol. GD1b synthase, encoded by SAG0110_RS122075.
- N-Acetyl-D-galactosaminyl-1,4-beta-N-acetylneuraminyl-2,3-alpha-D- galactosyl-1,4-beta-D-glucosylceramide + CMP-N-acetyl-beta-neuraminate(2-) ⇌ CMP + GD2 + proton in the cytosol. GD2 synthase, encoded by SAG0110_RS122075.
- CMP-N-acetyl-beta-neuraminate(2-) + GT1a ⇌ CMP + GQ1 + proton in the cytosol. GQ1 synthase, encoded by SAG0110_RS122075.
- CMP-N-acetyl-beta-neuraminate(2-) + N-acetylneuraminosyl-D-galactosyl-N-acetyl-D-galactosaminyl-(N-acetylneuraminosyl)-D-galactosyl-D-glucosylceramide dianion ⇌ CMP + GT1b + proton in the cytosol. GT1b synthase, encoded by SAG0110_RS122075.

Subsystem: O-glycan degradation